Purine and Pyrimidine Biosynthesis in Clostridioides difficile R20291
Subsystem of Clostridium difficile R20291 (cgj-tang/MAMBO_MCMC_run), a genome-scale metabolic model of Clostridioides difficile R20291. It holds 22 reactions and 26 genes.
The model file names no subsystems; reactions are grouped by the subsystem or pathway that their identifiers have in BiGG, VMH, KEGG or MetaCyc, so a group may be only a fragment of its pathway.

reaction | equation | compartment | EC | gene rule | PMID
ADSS: adenylosuccinate synthase | L-aspartate(1-) + GTP + IMP → N6-(1,2-Dicarboxyethyl)-AMP + GDP + 2 H+ + phosphate | cytosol | 6.3.4.4 | 645463.20.peg.3782 [g89] | -
ADSL1r: adenylsuccinate lyase | N6-(1,2-Dicarboxyethyl)-AMP ⇌ AMP + Fumarate | cytosol | 4.3.2.2 | 645463.20.peg.1259 [g88] | -
ADSL2r: adenylosuccinate lyase | (S)-2-[5-Amino-1-(5-phospho-D-ribosyl)imidazole-4-carboxamido]succinate ⇌ 5-Amino-1-(5-Phospho-D-ribosyl)imidazole-4-carboxamide + Fumarate | cytosol | 4.3.2.2 | 645463.20.peg.1259 [g88] | -
AICART: phosphoribosylaminoimidazolecarboxamide formyltransferase | 10-Formyltetrahydrofolate + 5-Amino-1-(5-Phospho-D-ribosyl)imidazole-4-carboxamide ⇌ 5-Formamido-1-(5-phospho-D-ribosyl)imidazole-4-carboxamide + 5,6,7,8-Tetrahydrofolate | cytosol | 2.1.2.3 | 645463.20.peg.239 [g100] or 645463.20.peg.837 [g101] | -
IMPC: IMP cyclohydrolase | H2O + IMP ⇌ 5-Formamido-1-(5-phospho-D-ribosyl)imidazole-4-carboxamide | cytosol | 3.5.4.10 | 645463.20.peg.239 [g100] | -
DHORDfum: Fumarate dependent DHORD | (S)-dihydroorotate + Fumarate → Orotate + Succinate | cytosol | 1.3.98.1 | - | -
ASPCT: aspartate carbamoyltransferase | L-aspartate(1-) + Carbamoyl phosphate → N-Carbamoyl-L-aspartate + H+ + phosphate | cytosol | 2.1.3.2 | 645463.20.peg.202 [g165] | -
DHORTS: dihydroorotase | (S)-dihydroorotate + H2O ⇌ N-Carbamoyl-L-aspartate + H+ | cytosol | 3.5.2.3 | 645463.20.peg.1466 [g298] | -
CTPS2: CTP synthase (glutamine) | ATP + L-glutamine + H2O + UTP → ADP + CTP + L-glutamate(1-) + 2 H+ + phosphate | cytosol | 6.3.4.2 | - | -
DHORD2: dihydoorotic acid dehydrogenase (quinone8) | (S)-dihydroorotate + Ubiquinone-8 → Orotate + Ubiquinol-8 | cytosol | 1.3.5.2 | 645463.20.peg.3266 [g294] or 645463.20.peg.2149 [g295] or (645463.20.peg.203 [g296] and 645463.20.peg.204 [g297]) | -
DHORD5: dihydroorotic acid (menaquinone-8) | (S)-dihydroorotate + Menaquinone 8 → Menaquinol 8 + Orotate | cytosol | 1.3.5.2 | 645463.20.peg.203 [g296] or (645463.20.peg.204 [g297] and 645463.20.peg.2149 [g295]) | -
DHORDi: (S)-Dihydroorotateoxygen oxidoreductase | (S)-dihydroorotate + O2 → Hydrogen peroxide + Orotate | cytosol | 1.3.3.1 | 645463.20.peg.3266 [g294] or 645463.20.peg.2149 [g295] or (645463.20.peg.203 [g296] and 645463.20.peg.204 [g297]) | -
GART: GAR transformylase-T | ATP + Formate + N1-(5-Phospho-D-ribosyl)glycinamide → ADP + N2-Formyl-N1-(5-phospho-D-ribosyl)glycinamide + H+ + phosphate | cytosol | 2.1.2.- | - | -
PRFGS: phosphoribosylformylglycinamidine synthase | ATP + N2-Formyl-N1-(5-phospho-D-ribosyl)glycinamide + L-glutamine + H2O → ADP + 2-(Formamido)-N1-(5-phospho-D-ribosyl)acetamidine + L-glutamate(1-) + H+ + phosphate | cytosol | 1.1.1.21 | 645463.20.peg.241 [g638] | -
PRAIS: phosphoribosylaminoimidazole synthase | ATP + 2-(Formamido)-N1-(5-phospho-D-ribosyl)acetamidine → ADP + 5-amino-1-(5-phospho-D-ribosyl)imidazole + 2 H+ + phosphate | cytosol | 6.3.3.1 | 645463.20.peg.237 [g634] | -
GLUPRT: glutamine phosphoribosyldiphosphate amidotransferase | L-glutamine + H2O + 5-Phospho-alpha-D-ribose 1-diphosphate → L-glutamate(1-) + Diphosphate + 5-Phospho-beta-D-ribosylamine | cytosol | 2.4.2.14 | 645463.20.peg.236 [g427] | -
IMPD: IMP dehydrogenase | H2O + IMP + NAD+ → H+ + NADH + Xanthosine 5'-phosphate | cytosol | 1.1.1.205 | 645463.20.peg.2401 [g488] | -
GMPS2: GMP synthase | ATP + L-glutamine + H2O + Xanthosine 5'-phosphate → AMP + L-glutamate(1-) + GMP + 2 H+ + Diphosphate | cytosol | 6.3.5.2 | 645463.20.peg.216 [g440] | -
GK2: guanylate kinase (GMPdATP) | dATP + GMP ⇌ dADP + GDP | cytosol | 2.7.4.8 | 645463.20.peg.2669 [g282] | -
OMPDC: orotidine-5'-phosphate decarboxylase | H+ + Orotidine 5'-phosphate → CO2 + UMP | cytosol | 4.1.1.23 | 645463.20.peg.3688 [g573] | -
PRASCSi: phosphoribosylaminoimidazolesuccinocarboxamide synthase | 5-amino-1-(5-phospho-D-ribosyl)imidazole-4-carboxylate + L-aspartate(1-) + ATP → (S)-2-[5-Amino-1-(5-phospho-D-ribosyl)imidazole-4-carboxamido]succinate + ADP + H+ + phosphate | cytosol | 6.3.2.6 | 645463.20.peg.235 [g636] or 645463.20.peg.468 [g637] | -
YUMPS: yUMP synthetase | alpha-D-Ribose 5-phosphate + uracil ⇌ H2O + Pseudouridine 5-phosphate | cytosol | 4.2.1.70 | ((645463.20.peg.117 [g759] or 645463.20.peg.1816 [g760]) and 645463.20.peg.1239 [g761]) or ((645463.20.peg.406 [g762] or 645463.20.peg.408 [g763]) and 645463.20.peg.2677 [g764] and 645463.20.peg.2121 [g765]) | -